Pentose phosphate pathway in Streptococcus pyogenes serotype M18 (strain MGAS8232)
Subsystem of Path2Models BMID000000141463, a genome-scale metabolic model of Streptococcus pyogenes serotype M18 (strain MGAS8232). It holds 24 reactions and 32 genes.
The model assigns no subsystems; reactions are grouped by the KEGG pathway of their KEGG reaction, so a group may be only a fragment of its pathway. Arrows are two-way because the pipeline did not curate directions.

- D-fructofuranose 1,6-bisphosphate(4-) <-> D-glyceraldehyde 3-phosphate + glycerone phosphate in the intracellular. D-fructose-1,6-bisphosphate D-glyceraldehyde-3-phosphate-lyase (glycerone-phosphate-forming) (EC 4.1.2.13), encoded by spyM18_1954 or MetaCyc_GHJG_1679_MONOMER.
- H2O + NADP(+) + D-glyceraldehyde 3-phosphate <-> 2 H(+) + 3-phospho-D-glycerate + NADPH in the intracellular. D-glyceraldehyde 3-phosphate:NADP+ oxidoreductase (EC 1.2.1.9), encoded by spyM18_1383 or MetaCyc_GHJG_254_MONOMER or MetaCyc_GHJG_1201_MONOMER.
- pyruvate + D-glyceraldehyde 3-phosphate <-> 2-dehydro-3-deoxy-6-phosphonato-D-gluconate(3-) in the intracellular. 2-dehydro-3-deoxy-D-gluconate-6-phosphate D-glyceraldehyde-3-phosphate-lyase (EC 4.1.2.-, 4.1.2.14), encoded by spyM18_0702 or MetaCyc_GHJG_592_MONOMER.
- H(+) + 2-dehydro-3-deoxy-6-phosphonato-D-gluconate(3-) + ADP <-> ATP + 2-dehydro-3-deoxy-D-gluconate in the intracellular. ATP:2-dehydro-3-deoxy-D-gluconate 6-phosphotransferase (EC 2.7.1.45), encoded by spyM18_0701 or MetaCyc_GHJG_591_MONOMER.
- H2O + 2-dehydro-3-deoxy-6-phosphonato-D-gluconate(3-) <-> 6-phosphonatooxy-D-gluconate in the intracellular. 6-Phospho-D-gluconate hydro-lyase(2-dehydro-3-deoxy-6-phospho-D-gluconate-forming) (EC 4.2.1.12), no gene assigned.
- H(+) + 6-phosphonatooxy-D-gluconate + ADP <-> ATP + D-gluconate in the intracellular. ATP:D-Gluconate 6-phosphotransferase (EC 2.7.1.12), encoded by MetaCyc_GHJG_1461_MONOMER.
- H2O + 6-O-phosphono-D-glucono-1,5-lactone <-> H(+) + 6-phosphonatooxy-D-gluconate in the intracellular. 6-Phospho-D-glucono-1,5-lactone lactonohydrolase (EC 3.1.1.31), no gene assigned.
- CO(2) + D-ribulose 5-phosphate(2-) + NADPH <-> 6-phosphonatooxy-D-gluconate + NADP(+) in the intracellular. 6-phospho-D-gluconate:NADP+ 2-oxidoreductase (decarboxylating) (EC 1.1.1.-, 1.1.1.44), no gene assigned.
- H(+) + 6-O-phosphono-D-glucono-1,5-lactone + NADPH <-> NADP(+) + beta-D-glucose 6-phosphate(2-) in the intracellular. D-glucose-6-phosphate:NADP+ 1-oxidoreductase (EC 1.1.1.49), no gene assigned.
- alpha-D-glucose 6-phosphate(2-) <-> beta-D-glucose 6-phosphate(2-) in the intracellular. alpha-D-Glucose 6-phosphate ketol-isomerase (EC 5.1.3.15, 5.3.1.9), encoded by spyM18_0204.
- D-glyceraldehyde 3-phosphate + acetaldehyde <-> 2-deoxy-D-ribofuranose 5-phosphate(2-) in the intracellular. 2-deoxy-D-ribose-5-phosphate acetaldehyde-lyase (D-glyceraldehyde-3-phosphate-forming) (EC 4.1.2.4), encoded by spyM18_1931 or MetaCyc_GHJG_1660_MONOMER.
- 2-deoxy-alpha-D-ribose 1-phosphate(2-) <-> 2-deoxy-D-ribofuranose 5-phosphate(2-) in the intracellular. 2-deoxy-D-ribose 1-phosphate 1,5-phosphomutase (EC 5.4.2.7), encoded by spyM18_0951 or MetaCyc_GHJG_813_MONOMER.
- sedoheptulose 7-phosphate(2-) + D-glyceraldehyde 3-phosphate <-> D-xylulose 5-phosphate(2-) + D-ribose 5-phosphate in the intracellular. Sedoheptulose-7-phosphate:D-glyceraldehyde-3-phosphate glycolaldehyde transferase (EC 2.2.1.1), encoded by spyM18_1687 or MetaCyc_GHJG_1455_MONOMER.
- H(+) + AMP + 5-phosphoribosyl diphosphate <-> ATP + D-ribose 5-phosphate in the intracellular. ATP:D-ribose-5-phosphate diphosphotransferase (EC 2.7.6.1), encoded by spyM18_0021 or spyM18_1084 or MetaCyc_GHJG_48_MONOMER or MetaCyc_GHJG_930_MONOMER.
- alpha-D-ribose 1-phosphate(2-) <-> D-ribose 5-phosphate in the intracellular. D-Ribose 1,5-phosphomutase (EC 5.4.2.2, 5.4.2.7), encoded by spyM18_0951 or spyM18_1176 or MetaCyc_GHJG_813_MONOMER.
- D-ribulose 5-phosphate(2-) <-> D-ribose 5-phosphate in the intracellular. D-ribose-5-phosphate aldose-ketose-isomerase (EC 5.3.1.20, 5.3.1.6), encoded by spyM18_0950 or MetaCyc_GHJG_812_MONOMER.
- D-xylulose 5-phosphate(2-) <-> D-ribulose 5-phosphate(2-) in the intracellular. D-Ribulose-5-phosphate 3-epimerase (EC 5.1.3.1), encoded by spyM18_0248 or MetaCyc_GHJG_244_MONOMER.
- D-xylulose 5-phosphate(2-) + D-erythrose 4-phosphate(2-) <-> D-glyceraldehyde 3-phosphate + beta-D-fructofuranose 6-phosphate(2-) in the intracellular. D-Fructose 6-phosphate:D-glyceraldehyde-3-phosphate glycolaldehyde transferase (EC 2.2.1.1), encoded by spyM18_1687 or MetaCyc_GHJG_1455_MONOMER.
- D-erythrose 4-phosphate(2-) + beta-D-fructofuranose 6-phosphate(2-) <-> sedoheptulose 7-phosphate(2-) + D-glyceraldehyde 3-phosphate in the intracellular. sedoheptulose-7-phosphate:D-glyceraldehyde-3-phosphate glyceronetransferase (EC 2.2.1.2), encoded by spyM18_1689 or spyM18_2015 or MetaCyc_GHJG_1456_MONOMER.
- H2O + acetyl phosphate(2-) + D-glyceraldehyde 3-phosphate <-> D-xylulose 5-phosphate(2-) + phosphate in the intracellular. D-Xylulose 5-phosphate D-glyceraldehyde-3-phosphate-lyase (adding phosphate; acetyl-phosphate-forming) (EC 4.1.2.22, 4.1.2.9), no gene assigned.
- H(+) + D-fructofuranose 1,6-bisphosphate(4-) + ADP <-> ATP + beta-D-fructofuranose 6-phosphate(2-) in the intracellular. ATP:D-fructose-6-phosphate 1-phosphotransferase (EC 2.7.1.11), encoded by spyM18_1231 or MetaCyc_GHJG_1064_MONOMER.
- beta-D-fructofuranose 6-phosphate(2-) <-> alpha-D-glucose 6-phosphate(2-) in the intracellular. alpha-D-Glucose 6-phosphate ketol-isomerase (EC 5.3.1.9), encoded by spyM18_0204 or MetaCyc_GHJG_210_MONOMER.
- H2O + D-fructofuranose 1,6-bisphosphate(4-) <-> beta-D-fructofuranose 6-phosphate(2-) + phosphate in the intracellular. D-Fructose-1,6-bisphosphate 1-phosphohydrolase (EC 3.1.3.11), encoded by spyM18_1231.
- H(+) + AMP + D-fructofuranose 1,6-bisphosphate(4-) <-> ADP + beta-D-fructofuranose 6-phosphate(2-) in the intracellular. ADP:D-fructose-6-phosphate 1-phosphotransferase (EC 2.7.1.146), encoded by spyM18_1231.

Genes: spyM18_1954, MetaCyc_GHJG_1679_MONOMER, spyM18_1231, MetaCyc_GHJG_1064_MONOMER, spyM18_0204, MetaCyc_GHJG_210_MONOMER, spyM18_1383, MetaCyc_GHJG_254_MONOMER, MetaCyc_GHJG_1201_MONOMER, spyM18_0702, MetaCyc_GHJG_592_MONOMER, spyM18_0951, MetaCyc_GHJG_813_MONOMER, spyM18_1931, MetaCyc_GHJG_1660_MONOMER, spyM18_0021, spyM18_1084, MetaCyc_GHJG_48_MONOMER, MetaCyc_GHJG_930_MONOMER, spyM18_1176, spyM18_1687, MetaCyc_GHJG_1455_MONOMER, spyM18_0950, MetaCyc_GHJG_812_MONOMER, spyM18_0248, MetaCyc_GHJG_244_MONOMER, spyM18_0701, MetaCyc_GHJG_591_MONOMER, spyM18_1689, spyM18_2015, MetaCyc_GHJG_1456_MONOMER, MetaCyc_GHJG_1461_MONOMER